One subsystem of B_wexlerae (DriesClose/Validation-PaRMMoSaHN), a genome-scale metabolic model of an organism or community that the file does not name: 10 reactions and 4 genes.

1. 10-Formyltetrahydrofolate:L-glutamate ligase (ADP-forming), EC 6.3.2.12
   ATP + L-Glutamate + 10-Formyltetrahydrofolate → Phosphate + H+ + ADP + 10-Formyl-THF-L-glutamate  (cytosol)
   Genes: KMAKEL_01625 or KMAKEL_14475
   MetaNetX MNXR107108

2. 2-amino-4-hydroxy-6-hydroxymethyl-7,8-dihydropteridine:4-aminobenzoate 2-amino-4-hydroxydihydropteridine-6-methenyltransferase, EC 2.5.1.15
   ABEE + 6-hydroxymethyl dihydropterin → H2O + Dihydropteroate  (cytosol)
   Genes: KMAKEL_00880
   MetaNetX MNXR107926

3. 7,8-dihydropteroate:L-glutamate ligase (ADP-forming), EC 6.3.2.12
   ATP + L-Glutamate + Dihydropteroate → Phosphate + H+ + ADP + Dihydrofolate  (cytosol)
   Genes: KMAKEL_01625 or KMAKEL_14475
   MetaNetX MNXR97403

4. 5,6,7,8-Tetrahydrofolate:NAD+ oxidoreductase, EC 1.5.1.3, 1.5.1.4
   NAD + Tetrahydrofolate ⇌ H+ + NADH + Dihydrofolate  (cytosol)
   Genes: KMAKEL_18645
   KEGG R00936; MetaNetX MNXR97402

5. 5,6,7,8-Tetrahydrofolate:NADP+ oxidoreductase, EC 1.5.1.3, 1.5.1.4
   NADP + Tetrahydrofolate ⇌ H+ + NADPH + Dihydrofolate  (cytosol)
   Genes: KMAKEL_18645
   KEGG R00939; MetaNetX MNXR97401

6. Dihydrofolate:NAD+ oxidoreductase, EC 1.5.1.3, 1.5.1.4
   NAD + Dihydrofolate ⇌ H+ + NADH + Folate  (cytosol)
   Genes: KMAKEL_18645
   KEGG R02235; MetaNetX MNXR97399

7. Dihydrofolate:NADP+ oxidoreductase, EC 1.5.1.3, 1.5.1.4
   H+ + NADPH + Folate → NADP + Dihydrofolate  (cytosol)
   Genes: KMAKEL_18645
   KEGG R02236; MetaNetX MNXR97400

8. 5,6,7,8-tetrahydrofolate:NADP+ oxidoreductase, EC 1.5.1.3, 1.5.1.4
   2 H+ + 2 NADPH + Folate → 2 NADP + Tetrahydrofolate  (cytosol)
   Genes: KMAKEL_18645
   KEGG R00940; MetaNetX MNXR104810

9. 5,6,7,8-Tetrahydrofolate:NAD+ oxidoreductase, EC 1.5.1.3, 1.5.1.4
   2 H+ + 2 NADH + Folate → 2 NAD + Tetrahydrofolate  (cytosol)
   Genes: KMAKEL_18645
   KEGG R00937; MetaNetX MNXR104809

10. 2-amino-4-hydroxy-6-hydroxymethyl-7,8-dihydropteridine-diphosphate:4-aminobenzoate 2-amino-4-hydroxydihydropteridine-6-methenyltransferase, EC 2.5.1.15
   ABEE + 2-Amino-4-hydroxy-6-hydroxymethyl-7-8-dihydropteridinediphosphate → PPi + H+ + Dihydropteroate  (cytosol)
   Genes: KMAKEL_00880
   MetaNetX MNXR97439

Subsystem: tetrahydrofolate biosynthesis